Steroid biosynthesis in Methylobacterium sp. (strain 4-46)
Subsystem of Path2Models BMID000000141807, a genome-scale metabolic model of Methylobacterium sp. (strain 4-46). It holds 3 reactions and 4 genes.
The model assigns no subsystems; reactions are grouped by the KEGG pathway of their KEGG reaction, so a group may be only a fragment of its pathway. Arrows are two-way because the pipeline did not curate directions.

1. farnesyl-diphosphate:farnesyl-diphosphate farnesyltransferase (MNXR59177_i), EC 2.5.1.-, 2.5.1.103, 2.5.1.21, 2.5.1.96
   2 Farnesyl diphosphate <=> diphosphate(3-) + presqualene diphosphate  (intracellular)
   Genes: MetaCyc_GI2I_2507_MONOMER or MetaCyc_GI2I_3771_MONOMER or MetaCyc_GI2I_6425_MONOMER or MetaCyc_GI2I_6426_MONOMER

2. presqualene-diphosphate diphosphate-lyase (reducing, squalene-forming) (MNXR8602_i), EC 1.3.1.-, 1.3.1.96, 2.5.1.21
   H(+) + presqualene diphosphate + NADPH <=> diphosphate(3-) + squalene + NADP(+)  (intracellular)
   Genes: MetaCyc_GI2I_2507_MONOMER or MetaCyc_GI2I_3771_MONOMER or MetaCyc_GI2I_6425_MONOMER or MetaCyc_GI2I_6426_MONOMER

3. squalene,NADPH:oxygen oxidoreductase (2,3-epoxidizing) (MNXR4898_i), EC 1.14.13.132, 1.14.99.7
   H(+) + squalene + dioxygen + NADPH <=> (S)-2,3-epoxysqualene + H2O + NADP(+)  (intracellular)

Genes: MetaCyc_GI2I_2507_MONOMER, MetaCyc_GI2I_3771_MONOMER, MetaCyc_GI2I_6425_MONOMER, MetaCyc_GI2I_6426_MONOMER